Cardiolipin Biosynthesis CL(10:0/i-16:0/i-22:0/a-25:0) (SMP0181885, PW183577)

Organism: Homo sapiens
Category: Metabolite Pathway / Metabolic

Description
Cardiolipin (CL) is an important component of the inner mitochondrial membrane where it constitutes about 20% of the total lipid composition. It is essential for the optimal function of numerous enzymes that are involved in mitochondrial energy metabolism (Wikipedia). Cardiolipin biosynthesis occurs mainly in the mitochondria, but there also exists an alternative synthesis route for CDP-diacylglycerol that takes place in the endoplasmic reticulum. This second route may supplement this pathway. All membrane-localized enzymes are coloured dark green in the image. First, dihydroxyacetone phosphate (or glycerone phosphate) from glycolysis is used by the cytosolic enzyme glycerol-3-phosphate dehydrogenase [NAD(+)] to synthesize sn-glycerol 3-phosphate. Second, the mitochondrial outer membrane enzyme glycerol-3-phosphate acyltransferase esterifies an acyl-group to the sn-1 position of sn-glycerol 3-phosphate to form 1-acyl-sn-glycerol 3-phosphate (lysophosphatidic acid or LPA). Third, the enzyme 1-acyl-sn-glycerol-3-phosphate acyltransferase converts LPA into phosphatidic acid (PA or 1,2-diacyl-sn-glycerol 3-phosphate) by esterifying an acyl-group to the sn-2 position of the glycerol backbone. PA is then transferred to the inner mitochondrial membrane to continue cardiolipin synthesis. Fourth, magnesium-dependent phosphatidate cytidylyltransferase catalyzes the conversion of PA into CDP-diacylglycerol. Fifth, CDP-diacylglycerol--glycerol-3-phosphate 3-phosphatidyltransferase synthesizes phosphatidylglycerophosphate (PGP). Sixth, phosphatidylglycerophosphatase and protein-tyrosine phosphatase dephosphorylates PGP to form phosphatidylglycerol (PG). Last, cardiolipin synthase catalyzes the synthesis of cardiolipin by transferring a phosphatidyl group from a second CDP-diacylglycerol to PG. It requires a divalent metal cation cofactor.

Reactions among these elements
1. Dihydroxyacetone phosphate + NADH => Glycerol 3-phosphate + NAD; catalysed by Glycerol-3-phosphate dehydrogenase [NAD(+)], cytoplasmic (GPD1)
2. Decanoyl-CoA + Glycerol 3-phosphate => Coenzyme A + LysoPA(10:0/0:0); catalysed by Glycerol-3-phosphate acyltransferase (GPAM), glycerol-3-phosphate acyltransferase
3. LysoPA(10:0/0:0) + Isohexadecanoyl-CoA => Coenzyme A + PA(10:0/i-16:0); catalysed by 1-Acyl-sn-glycerol-3-phosphate acyltransferase epsilon

Proteins
Glycerol-3-phosphate dehydrogenase [NAD(+)], cytoplasmic (GPD1, P21695); 1-Acyl-sn-glycerol-3-phosphate acyltransferase epsilon (AGPAT5, Q9NUQ2); Phosphatidate cytidylyltransferase 2 (CDS2, O95674); CDP-diacylglycerol--glycerol-3-phosphate 3-phosphatidyltransferase, mitochondrial (PGS1, Q32NB8); Phosphatidylglycerophosphatase and protein-tyrosine phosphatase 1 (PTPMT1, Q8WUK0); Cardiolipin synthase (CRLS1, Q9UJA2); Glycerol-3-phosphate acyltransferase

Genes in the diagram
GPAM

Metabolites
CDP-DG(i-22:0/a-25:0); Coenzyme A; Cytidine monophosphate; Cytidine triphosphate; Decanoyl-CoA; Dihydroxyacetone phosphate; Glycerol 3-phosphate; Hydrogen Ion; Isohexadecanoyl-CoA; LysoPA(10:0/0:0); NAD; NADH; PA(10:0/i-16:0); PG(16:0/16:0); Phosphate; Pyrophosphate; Water

References
PMID 16678169, PMID 21173190, PMID 22409430, PMID 16460752, PMID 24549054, PMID 7772607, PMID 14702039, PMID 17974005